RBC3P_expanded_PC_RBComics_G6PD (akey7/RBC-GEM-akey7): Reactions with no subsystem (part 1 of 3)
Organism: an organism or community that the file does not name
768 reactions and 107 genes.

1. Proteome budget demand (Low abundance)
   Proteome Budget Constraint (Low abundance) -> Total Budget Constraint  (cytosol)

2. cplx_MONOMER_ABCC4_pc concentration
   protein_ABCC4 -> cplx_MONOMER_ABCC4  (protein compartment)
   Genes: ABCC4

3. cplx_MONOMER_ABCC4_pc concentration
   cplx_MONOMER_ABCC4 ->  (protein compartment)
   Genes: ABCC4

4. enzyme_BILRUBABCte_fwd_pc concentration
   1.17247 cplx_MONOMER_ABCC4 -> enzyme_BILRUBABCte_fwd  (protein compartment)
   Genes: ABCC4

5. enzyme_BILRUBABCte_fwd_pc concentration
   enzyme_BILRUBABCte_fwd -> enzyme_BILRUBABCte_total  (protein compartment)
   Genes: ABCC4

6. enzyme_BILRUBABCte_total_pc concentration
   enzyme_BILRUBABCte_total ->  (protein compartment)
   Genes: ABCC4

7. cplx_MONOMER_ADA_pc concentration
   protein_ADA -> cplx_MONOMER_ADA  (protein compartment)
   Genes: ADA

8. cplx_MONOMER_ADA_pc concentration
   cplx_MONOMER_ADA ->  (protein compartment)
   Genes: ADA

9. enzyme_ADA_fwd_pc concentration
   0.442262 cplx_MONOMER_ADA -> enzyme_ADA_fwd  (protein compartment)
   Genes: ADA

10. enzyme_ADA_fwd_pc concentration
   enzyme_ADA_fwd -> enzyme_ADA_total  (protein compartment)
   Genes: ADA

11. enzyme_ADA_total_pc concentration
   enzyme_ADA_total ->  (protein compartment)
   Genes: ADA

12. cplx_MONOMER_ADK_pc concentration
   protein_ADK -> cplx_MONOMER_ADK  (protein compartment)
   Genes: ADK

13. cplx_MONOMER_ADK_pc concentration
   cplx_MONOMER_ADK ->  (protein compartment)
   Genes: ADK

14. enzyme_ADNK1_fwd_pc concentration
   0.440527 cplx_MONOMER_ADK -> enzyme_ADNK1_fwd  (protein compartment)
   Genes: ADK

15. enzyme_ADNK1_fwd_pc concentration
   enzyme_ADNK1_fwd -> enzyme_ADNK1_total  (protein compartment)
   Genes: ADK

16. enzyme_ADNK1_total_pc concentration
   enzyme_ADNK1_total ->  (protein compartment)
   Genes: ADK

17. cplx_MONOMER_AK1_pc concentration
   protein_AK1 -> cplx_MONOMER_AK1  (protein compartment)
   Genes: AK1

18. cplx_MONOMER_AK1_pc concentration
   cplx_MONOMER_AK1 ->  (protein compartment)
   Genes: AK1

19. enzyme_ADK1_fwd_pc concentration
   0.27508 cplx_MONOMER_AK1 -> enzyme_ADK1_fwd  (protein compartment)
   Genes: AK1

20. enzyme_ADK1_fwd_pc concentration
   enzyme_ADK1_fwd -> enzyme_ADK1_total  (protein compartment)
   Genes: AK1

21. enzyme_ADK1_total_pc concentration
   enzyme_ADK1_total ->  (protein compartment)
   Genes: AK1

22. enzyme_ADK1_rev_pc concentration
   0.27508 cplx_MONOMER_AK1 -> enzyme_ADK1_rev  (protein compartment)
   Genes: AK1

23. enzyme_ADK1_rev_pc concentration
   enzyme_ADK1_rev -> enzyme_ADK1_total  (protein compartment)
   Genes: AK1

24. cplx_HOMOTETRAMER_ALDOA_pc concentration
   4 protein_ALDOA -> cplx_HOMOTETRAMER_ALDOA  (protein compartment)
   Genes: ALDOA

25. cplx_HOMOTETRAMER_ALDOA_pc concentration
   cplx_HOMOTETRAMER_ALDOA ->  (protein compartment)
   Genes: ALDOA

26. enzyme_FBA_fwd_pc concentration
   1.22013 cplx_HOMOTETRAMER_ALDOA -> enzyme_FBA_fwd  (protein compartment)
   Genes: ALDOA

27. enzyme_FBA_fwd_pc concentration
   enzyme_FBA_fwd -> enzyme_FBA_total  (protein compartment)
   Genes: ALDOC or ALDOA or ALDOB

28. enzyme_FBA_total_pc concentration
   enzyme_FBA_total ->  (protein compartment)
   Genes: ALDOC or ALDOA or ALDOB

29. enzyme_FBA_rev_pc concentration
   1.22013 cplx_HOMOTETRAMER_ALDOA -> enzyme_FBA_rev  (protein compartment)
   Genes: ALDOA

30. enzyme_FBA_rev_pc concentration
   enzyme_FBA_rev -> enzyme_FBA_total  (protein compartment)
   Genes: ALDOC or ALDOA or ALDOB

31. cplx_HOMOTETRAMER_ALDOB_pc concentration
   4 protein_ALDOB -> cplx_HOMOTETRAMER_ALDOB  (protein compartment)
   Genes: ALDOB

32. cplx_HOMOTETRAMER_ALDOB_pc concentration
   cplx_HOMOTETRAMER_ALDOB ->  (protein compartment)
   Genes: ALDOB

33. enzyme_FBA_fwd_pc concentration
   1.22134 cplx_HOMOTETRAMER_ALDOB -> enzyme_FBA_fwd  (protein compartment)
   Genes: ALDOB

34. enzyme_FBA_rev_pc concentration
   1.22134 cplx_HOMOTETRAMER_ALDOB -> enzyme_FBA_rev  (protein compartment)
   Genes: ALDOB

35. cplx_HOMOTETRAMER_ALDOC_pc concentration
   4 protein_ALDOC -> cplx_HOMOTETRAMER_ALDOC  (protein compartment)
   Genes: ALDOC

36. cplx_HOMOTETRAMER_ALDOC_pc concentration
   cplx_HOMOTETRAMER_ALDOC ->  (protein compartment)
   Genes: ALDOC

37. enzyme_FBA_fwd_pc concentration
   1.22085 cplx_HOMOTETRAMER_ALDOC -> enzyme_FBA_fwd  (protein compartment)
   Genes: ALDOC

38. enzyme_FBA_rev_pc concentration
   1.22085 cplx_HOMOTETRAMER_ALDOC -> enzyme_FBA_rev  (protein compartment)
   Genes: ALDOC

39. cplx_HOMOTETRAMER_AMPD3_pc concentration
   4 protein_AMPD3 -> cplx_HOMOTETRAMER_AMPD3  (protein compartment)
   Genes: AMPD3

40. cplx_HOMOTETRAMER_AMPD3_pc concentration
   cplx_HOMOTETRAMER_AMPD3 ->  (protein compartment)
   Genes: AMPD3

41. enzyme_AMPDA_fwd_pc concentration
   2.24348 cplx_HOMOTETRAMER_AMPD3 -> enzyme_AMPDA_fwd  (protein compartment)
   Genes: AMPD3

42. enzyme_AMPDA_fwd_pc concentration
   enzyme_AMPDA_fwd -> enzyme_AMPDA_total  (protein compartment)
   Genes: AMPD3

43. enzyme_AMPDA_total_pc concentration
   enzyme_AMPDA_total ->  (protein compartment)
   Genes: AMPD3

44. cplx_HOMODIMER_APRT_pc concentration
   2 protein_APRT -> cplx_HOMODIMER_APRT  (protein compartment)
   Genes: APRT

45. cplx_HOMODIMER_APRT_pc concentration
   cplx_HOMODIMER_APRT ->  (protein compartment)
   Genes: APRT

46. enzyme_ADPT_fwd_pc concentration
   0.429644 cplx_HOMODIMER_APRT -> enzyme_ADPT_fwd  (protein compartment)
   Genes: APRT

47. enzyme_ADPT_fwd_pc concentration
   enzyme_ADPT_fwd -> enzyme_ADPT_total  (protein compartment)
   Genes: APRT

48. enzyme_ADPT_total_pc concentration
   enzyme_ADPT_total ->  (protein compartment)
   Genes: APRT

49. cplx_HOMOTETRAMER_AQP1_pc concentration
   4 protein_AQP1 -> cplx_HOMOTETRAMER_AQP1  (protein compartment)
   Genes: AQP1

50. cplx_HOMOTETRAMER_AQP1_pc concentration
   cplx_HOMOTETRAMER_AQP1 ->  (protein compartment)
   Genes: AQP1

51. enzyme_O2t_fwd_pc concentration
   0.957248 cplx_HOMOTETRAMER_AQP1 -> enzyme_O2t_fwd  (protein compartment)
   Genes: AQP1

52. enzyme_O2t_fwd_pc concentration
   enzyme_O2t_fwd -> enzyme_O2t_total  (protein compartment)
   Genes: AQP1

53. enzyme_O2t_total_pc concentration
   enzyme_O2t_total ->  (protein compartment)
   Genes: AQP1

54. enzyme_O2t_rev_pc concentration
   0.957248 cplx_HOMOTETRAMER_AQP1 -> enzyme_O2t_rev  (protein compartment)
   Genes: AQP1

55. enzyme_O2t_rev_pc concentration
   enzyme_O2t_rev -> enzyme_O2t_total  (protein compartment)
   Genes: AQP1

56. enzyme_CO2t_fwd_pc concentration
   0.957248 cplx_HOMOTETRAMER_AQP1 -> enzyme_CO2t_fwd  (protein compartment)
   Genes: AQP1

57. enzyme_CO2t_fwd_pc concentration
   enzyme_CO2t_fwd -> enzyme_CO2t_total  (protein compartment)
   Genes: AQP1 or (RHAG and RHCE and RHD) or (RHAG and RHCE) or RHAG

58. enzyme_CO2t_total_pc concentration
   enzyme_CO2t_total ->  (protein compartment)
   Genes: AQP1 or (RHAG and RHCE and RHD) or (RHAG and RHCE) or RHAG

59. enzyme_CO2t_rev_pc concentration
   0.957248 cplx_HOMOTETRAMER_AQP1 -> enzyme_CO2t_rev  (protein compartment)
   Genes: AQP1

60. enzyme_CO2t_rev_pc concentration
   enzyme_CO2t_rev -> enzyme_CO2t_total  (protein compartment)
   Genes: AQP1 or (RHAG and RHCE and RHD) or (RHAG and RHCE) or RHAG

61. enzyme_H2Ot_fwd_pc concentration
   0.957248 cplx_HOMOTETRAMER_AQP1 -> enzyme_H2Ot_fwd  (protein compartment)
   Genes: AQP1

62. enzyme_H2Ot_fwd_pc concentration
   enzyme_H2Ot_fwd -> enzyme_H2Ot_total  (protein compartment)
   Genes: AQP1 or AQP3

63. enzyme_H2Ot_total_pc concentration
   enzyme_H2Ot_total ->  (protein compartment)
   Genes: AQP1 or AQP3

64. enzyme_H2Ot_rev_pc concentration
   0.957248 cplx_HOMOTETRAMER_AQP1 -> enzyme_H2Ot_rev  (protein compartment)
   Genes: AQP1

65. enzyme_H2Ot_rev_pc concentration
   enzyme_H2Ot_rev -> enzyme_H2Ot_total  (protein compartment)
   Genes: AQP1 or AQP3

66. enzyme_NH4t_fwd_pc concentration
   0.957248 cplx_HOMOTETRAMER_AQP1 -> enzyme_NH4t_fwd  (protein compartment)
   Genes: AQP1

67. enzyme_NH4t_fwd_pc concentration
   enzyme_NH4t_fwd -> enzyme_NH4t_total  (protein compartment)
   Genes: AQP3 or AQP1 or (RHAG and RHCE and RHD) or (RHAG and RHCE) or RHAG

68. enzyme_NH4t_total_pc concentration
   enzyme_NH4t_total <->  (protein compartment)
   Genes: AQP3 or AQP1 or (RHAG and RHCE and RHD) or (RHAG and RHCE) or RHAG

69. enzyme_NH4t_rev_pc concentration
   enzyme_NH4t_rev <-> enzyme_NH4t_total  (protein compartment)
   Genes: AQP3 or AQP1 or (RHAG and RHCE and RHD) or (RHAG and RHCE) or RHAG

70. enzyme_NH4t_rev_pc concentration
   0.957248 cplx_HOMOTETRAMER_AQP1 -> enzyme_NH4t_rev  (protein compartment)
   Genes: AQP1

71. cplx_HOMOTETRAMER_AQP3_pc concentration
   4 protein_AQP3 <-> cplx_HOMOTETRAMER_AQP3  (protein compartment)
   Genes: AQP3

72. cplx_HOMOTETRAMER_AQP3_pc concentration
   cplx_HOMOTETRAMER_AQP3 ->  (protein compartment)
   Genes: AQP3

73. enzyme_H2Ot_fwd_pc concentration
   1.03221 cplx_HOMOTETRAMER_AQP3 -> enzyme_H2Ot_fwd  (protein compartment)
   Genes: AQP3

74. enzyme_H2Ot_rev_pc concentration
   1.03221 cplx_HOMOTETRAMER_AQP3 -> enzyme_H2Ot_rev  (protein compartment)
   Genes: AQP3

75. enzyme_NH4t_fwd_pc concentration
   1.03221 cplx_HOMOTETRAMER_AQP3 -> enzyme_NH4t_fwd  (protein compartment)
   Genes: AQP3

76. enzyme_NH4t_rev_pc concentration
   1.03221 cplx_HOMOTETRAMER_AQP3 -> enzyme_NH4t_rev  (protein compartment)
   Genes: AQP3

77. cplx_HETERODIMER_ATP1_A1B1_pc concentration
   protein_ATP1A1 + protein_ATP1B1 -> cplx_HETERODIMER_ATP1_A1B1  (protein compartment)
   Genes: ATP1A1 and ATP1B1

78. cplx_HETERODIMER_ATP1_A1B1_pc concentration
   cplx_HETERODIMER_ATP1_A1B1 ->  (protein compartment)
   Genes: ATP1A1 and ATP1B1

79. enzyme_NaKt_fwd_pc concentration
   1.16309 cplx_HETERODIMER_ATP1_A1B1 -> enzyme_NaKt_fwd  (protein compartment)
   Genes: ATP1A1 and ATP1B1

80. enzyme_NaKt_fwd_pc concentration
   enzyme_NaKt_fwd -> enzyme_NaKt_total  (protein compartment)
   Genes: (ATP1A1 and ATP1B1) or (ATP1A1 and ATP1B2) or (ATP1A1 and ATP1B3) or (ATP1A3 and ATP1B1) or (ATP1A3 and ATP1B2) or (ATP1A3 and ATP1B3) or (ATP1A4 and ATP1B1) or (ATP1A4 and ATP1B2) or (ATP1A4 and ATP1B3)

81. enzyme_NaKt_total_pc concentration
   enzyme_NaKt_total ->  (protein compartment)
   Genes: (ATP1A1 and ATP1B1) or (ATP1A1 and ATP1B2) or (ATP1A1 and ATP1B3) or (ATP1A3 and ATP1B1) or (ATP1A3 and ATP1B2) or (ATP1A3 and ATP1B3) or (ATP1A4 and ATP1B1) or (ATP1A4 and ATP1B2) or (ATP1A4 and ATP1B3)

82. cplx_HETERODIMER_ATP1_A1B2_pc concentration
   protein_ATP1A1 + protein_ATP1B2 -> cplx_HETERODIMER_ATP1_A1B2  (protein compartment)
   Genes: ATP1A1 and ATP1B2

83. cplx_HETERODIMER_ATP1_A1B2_pc concentration
   cplx_HETERODIMER_ATP1_A1B2 ->  (protein compartment)
   Genes: ATP1A1 and ATP1B2

84. enzyme_NaKt_fwd_pc concentration
   1.15307 cplx_HETERODIMER_ATP1_A1B2 -> enzyme_NaKt_fwd  (protein compartment)
   Genes: ATP1A1 and ATP1B2

85. cplx_HETERODIMER_ATP1_A1B3_pc concentration
   protein_ATP1A1 + protein_ATP1B3 -> cplx_HETERODIMER_ATP1_A1B3  (protein compartment)
   Genes: ATP1A1 and ATP1B3

86. cplx_HETERODIMER_ATP1_A1B3_pc concentration
   cplx_HETERODIMER_ATP1_A1B3 ->  (protein compartment)
   Genes: ATP1A1 and ATP1B3

87. enzyme_NaKt_fwd_pc concentration
   1.14209 cplx_HETERODIMER_ATP1_A1B3 -> enzyme_NaKt_fwd  (protein compartment)
   Genes: ATP1A1 and ATP1B3

88. cplx_HETERODIMER_ATP1_A3B1_pc concentration
   protein_ATP1A3 + protein_ATP1B1 -> cplx_HETERODIMER_ATP1_A3B1  (protein compartment)
   Genes: ATP1A3 and ATP1B1

89. cplx_HETERODIMER_ATP1_A3B1_pc concentration
   cplx_HETERODIMER_ATP1_A3B1 ->  (protein compartment)
   Genes: ATP1A3 and ATP1B1

90. enzyme_NaKt_fwd_pc concentration
   1.1563 cplx_HETERODIMER_ATP1_A3B1 -> enzyme_NaKt_fwd  (protein compartment)
   Genes: ATP1A3 and ATP1B1

91. cplx_HETERODIMER_ATP1_A3B2_pc concentration
   protein_ATP1A3 + protein_ATP1B2 -> cplx_HETERODIMER_ATP1_A3B2  (protein compartment)
   Genes: ATP1A3 and ATP1B2

92. cplx_HETERODIMER_ATP1_A3B2_pc concentration
   cplx_HETERODIMER_ATP1_A3B2 ->  (protein compartment)
   Genes: ATP1A3 and ATP1B2

93. enzyme_NaKt_fwd_pc concentration
   1.14626 cplx_HETERODIMER_ATP1_A3B2 -> enzyme_NaKt_fwd  (protein compartment)
   Genes: ATP1A3 and ATP1B2

94. cplx_HETERODIMER_ATP1_A3B3_pc concentration
   protein_ATP1A3 + protein_ATP1B3 -> cplx_HETERODIMER_ATP1_A3B3  (protein compartment)
   Genes: ATP1A3 and ATP1B3

95. cplx_HETERODIMER_ATP1_A3B3_pc concentration
   cplx_HETERODIMER_ATP1_A3B3 ->  (protein compartment)
   Genes: ATP1A3 and ATP1B3

96. enzyme_NaKt_fwd_pc concentration
   1.13526 cplx_HETERODIMER_ATP1_A3B3 -> enzyme_NaKt_fwd  (protein compartment)
   Genes: ATP1A3 and ATP1B3

97. cplx_HETERODIMER_ATP1_A4B1_pc concentration
   protein_ATP1A4 + protein_ATP1B1 -> cplx_HETERODIMER_ATP1_A4B1  (protein compartment)
   Genes: ATP1A4 and ATP1B1

98. cplx_HETERODIMER_ATP1_A4B1_pc concentration
   cplx_HETERODIMER_ATP1_A4B1 ->  (protein compartment)
   Genes: ATP1A4 and ATP1B1

99. enzyme_NaKt_fwd_pc concentration
   1.17067 cplx_HETERODIMER_ATP1_A4B1 -> enzyme_NaKt_fwd  (protein compartment)
   Genes: ATP1A4 and ATP1B1

100. cplx_HETERODIMER_ATP1_A4B2_pc concentration
   protein_ATP1A4 + protein_ATP1B2 -> cplx_HETERODIMER_ATP1_A4B2  (protein compartment)
   Genes: ATP1A4 and ATP1B2

101. cplx_HETERODIMER_ATP1_A4B2_pc concentration
   cplx_HETERODIMER_ATP1_A4B2 ->  (protein compartment)
   Genes: ATP1A4 and ATP1B2

102. enzyme_NaKt_fwd_pc concentration
   1.16067 cplx_HETERODIMER_ATP1_A4B2 -> enzyme_NaKt_fwd  (protein compartment)
   Genes: ATP1A4 and ATP1B2

103. cplx_HETERODIMER_ATP1_A4B3_pc concentration
   protein_ATP1A4 + protein_ATP1B3 -> cplx_HETERODIMER_ATP1_A4B3  (protein compartment)
   Genes: ATP1A4 and ATP1B3

104. cplx_HETERODIMER_ATP1_A4B3_pc concentration
   cplx_HETERODIMER_ATP1_A4B3 ->  (protein compartment)
   Genes: ATP1A4 and ATP1B3

105. enzyme_NaKt_fwd_pc concentration
   1.14971 cplx_HETERODIMER_ATP1_A4B3 -> enzyme_NaKt_fwd  (protein compartment)
   Genes: ATP1A4 and ATP1B3

106. cplx_MONOMER_ATP2B1_pc concentration
   protein_ATP2B1 -> cplx_MONOMER_ATP2B1  (protein compartment)
   Genes: ATP2B1

107. cplx_MONOMER_ATP2B1_pc concentration
   cplx_MONOMER_ATP2B1 ->  (protein compartment)
   Genes: ATP2B1

108. enzyme_CAATPS1_fwd_pc concentration
   1.0839 cplx_MONOMER_ATP2B1 -> enzyme_CAATPS1_fwd  (protein compartment)
   Genes: ATP2B1

109. enzyme_CAATPS1_fwd_pc concentration
   enzyme_CAATPS1_fwd -> enzyme_CAATPS1_total  (protein compartment)
   Genes: ATP2B4 or ATP2B1

110. enzyme_CAATPS1_total_pc concentration
   enzyme_CAATPS1_total ->  (protein compartment)
   Genes: ATP2B4 or ATP2B1

111. cplx_MONOMER_ATP2B4_pc concentration
   protein_ATP2B4 -> cplx_MONOMER_ATP2B4  (protein compartment)
   Genes: ATP2B4

112. cplx_MONOMER_ATP2B4_pc concentration
   cplx_MONOMER_ATP2B4 ->  (protein compartment)
   Genes: ATP2B4

113. enzyme_CAATPS1_fwd_pc concentration
   1.10344 cplx_MONOMER_ATP2B4 -> enzyme_CAATPS1_fwd  (protein compartment)
   Genes: ATP2B4

114. cplx_MONOMER_BLVRA_pc concentration
   protein_BLVRA -> cplx_MONOMER_BLVRA  (protein compartment)
   Genes: BLVRA

115. cplx_MONOMER_BLVRA_pc concentration
   cplx_MONOMER_BLVRA ->  (protein compartment)
   Genes: BLVRA

116. enzyme_BILIREDy_fwd_pc concentration
   0.381151 cplx_MONOMER_BLVRA -> enzyme_BILIREDy_fwd  (protein compartment)
   Genes: BLVRA

117. enzyme_BILIREDy_fwd_pc concentration
   enzyme_BILIREDy_fwd -> enzyme_BILIREDy_total  (protein compartment)
   Genes: BLVRB or BLVRA

118. enzyme_BILIREDy_total_pc concentration
   enzyme_BILIREDy_total ->  (protein compartment)
   Genes: BLVRB or BLVRA

119. cplx_MONOMER_BLVRB_pc concentration
   protein_BLVRB -> cplx_MONOMER_BLVRB  (protein compartment)
   Genes: BLVRB

120. cplx_MONOMER_BLVRB_pc concentration
   cplx_MONOMER_BLVRB ->  (protein compartment)
   Genes: BLVRB

121. enzyme_BILIREDy_fwd_pc concentration
   0.279658 cplx_MONOMER_BLVRB -> enzyme_BILIREDy_fwd  (protein compartment)
   Genes: BLVRB

122. cplx_HOMODIMER_BPGM_pc concentration
   2 protein_BPGM -> cplx_HOMODIMER_BPGM  (protein compartment)
   Genes: BPGM

123. cplx_HOMODIMER_BPGM_pc concentration
   cplx_HOMODIMER_BPGM ->  (protein compartment)
   Genes: BPGM

124. enzyme_DPGase_fwd_pc concentration
   0.591119 cplx_HOMODIMER_BPGM -> enzyme_DPGase_fwd  (protein compartment)
   Genes: BPGM

125. enzyme_DPGase_fwd_pc concentration
   enzyme_DPGase_fwd -> enzyme_DPGase_total  (protein compartment)
   Genes: BPGM

126. enzyme_DPGase_total_pc concentration
   enzyme_DPGase_total ->  (protein compartment)
   Genes: BPGM

127. enzyme_DPGM_fwd_pc concentration
   0.591119 cplx_HOMODIMER_BPGM -> enzyme_DPGM_fwd  (protein compartment)
   Genes: BPGM

128. enzyme_DPGM_fwd_pc concentration
   enzyme_DPGM_fwd -> enzyme_DPGM_total  (protein compartment)
   Genes: BPGM or PGAM1

129. enzyme_DPGM_total_pc concentration
   enzyme_DPGM_total <->  (protein compartment)
   Genes: BPGM or PGAM1

130. enzyme_DPGM_rev_pc concentration
   0.591119 cplx_HOMODIMER_BPGM -> enzyme_DPGM_rev  (protein compartment)
   Genes: BPGM

131. enzyme_DPGM_rev_pc concentration
   enzyme_DPGM_rev -> enzyme_DPGM_total  (protein compartment)
   Genes: BPGM or PGAM1

132. enzyme_PGM_fwd_pc concentration
   0.591119 cplx_HOMODIMER_BPGM -> enzyme_PGM_fwd  (protein compartment)
   Genes: BPGM

133. enzyme_PGM_fwd_pc concentration
   enzyme_PGM_fwd -> enzyme_PGM_total  (protein compartment)
   Genes: BPGM or PGAM1

134. enzyme_PGM_total_pc concentration
   enzyme_PGM_total ->  (protein compartment)
   Genes: BPGM or PGAM1

135. enzyme_PGM_rev_pc concentration
   0.591119 cplx_HOMODIMER_BPGM -> enzyme_PGM_rev  (protein compartment)
   Genes: BPGM

136. enzyme_PGM_rev_pc concentration
   enzyme_PGM_rev -> enzyme_PGM_total  (protein compartment)
   Genes: BPGM or PGAM1

137. cplx_HETEROTETRAMER_SLC16A1_BSG_pc concentration
   2 protein_BSG + 2 protein_SLC16A1 -> cplx_HETEROTETRAMER_SLC16A1_BSG  (protein compartment)
   Genes: BSG and SLC16A1

138. cplx_HETEROTETRAMER_SLC16A1_BSG_pc concentration
   cplx_HETEROTETRAMER_SLC16A1_BSG ->  (protein compartment)
   Genes: BSG and SLC16A1

139. enzyme_L_LACt2_fwd_pc concentration
   1.4158 cplx_HETEROTETRAMER_SLC16A1_BSG -> enzyme_L_LACt2_fwd  (protein compartment)
   Genes: BSG and SLC16A1

140. enzyme_L_LACt2_fwd_pc concentration
   enzyme_L_LACt2_fwd -> enzyme_L_LACt2_total  (protein compartment)
   Genes: (SLC16A1 and BSG) or (SLC16A1 and EMB) or (SLC16A7 and BSG) or (SLC16A7 and EMB) or SLC16A1 or SLC16A7

141. enzyme_L_LACt2_total_pc concentration
   enzyme_L_LACt2_total <->  (protein compartment)
   Genes: (SLC16A1 and BSG) or (SLC16A1 and EMB) or (SLC16A7 and BSG) or (SLC16A7 and EMB) or SLC16A1 or SLC16A7

142. enzyme_L_LACt2_rev_pc concentration
   1.4158 cplx_HETEROTETRAMER_SLC16A1_BSG -> enzyme_L_LACt2_rev  (protein compartment)
   Genes: BSG and SLC16A1

143. enzyme_L_LACt2_rev_pc concentration
   enzyme_L_LACt2_rev -> enzyme_L_LACt2_total  (protein compartment)
   Genes: (SLC16A1 and BSG) or (SLC16A1 and EMB) or (SLC16A7 and BSG) or (SLC16A7 and EMB) or SLC16A1 or SLC16A7

144. enzyme_PYRt2_fwd_pc concentration
   1.4158 cplx_HETEROTETRAMER_SLC16A1_BSG -> enzyme_PYRt2_fwd  (protein compartment)
   Genes: BSG and SLC16A1

145. enzyme_PYRt2_fwd_pc concentration
   enzyme_PYRt2_fwd -> enzyme_PYRt2_total  (protein compartment)
   Genes: (SLC16A1 and BSG) or (SLC16A1 and EMB) or (SLC16A7 and BSG) or (SLC16A7 and EMB) or SLC16A1 or SLC16A7

146. enzyme_PYRt2_total_pc concentration
   enzyme_PYRt2_total ->  (protein compartment)
   Genes: (SLC16A1 and BSG) or (SLC16A1 and EMB) or (SLC16A7 and BSG) or (SLC16A7 and EMB) or SLC16A1 or SLC16A7

147. enzyme_PYRt2_rev_pc concentration
   1.4158 cplx_HETEROTETRAMER_SLC16A1_BSG -> enzyme_PYRt2_rev  (protein compartment)
   Genes: BSG and SLC16A1

148. enzyme_PYRt2_rev_pc concentration
   enzyme_PYRt2_rev -> enzyme_PYRt2_total  (protein compartment)
   Genes: (SLC16A1 and BSG) or (SLC16A1 and EMB) or (SLC16A7 and BSG) or (SLC16A7 and EMB) or SLC16A1 or SLC16A7

149. cplx_HETEROTETRAMER_SLC16A7_BSG_pc concentration
   2 protein_BSG + 2 protein_SLC16A7 -> cplx_HETEROTETRAMER_SLC16A7_BSG  (protein compartment)
   Genes: BSG and SLC16A7

150. cplx_HETEROTETRAMER_SLC16A7_BSG_pc concentration
   cplx_HETEROTETRAMER_SLC16A7_BSG ->  (protein compartment)
   Genes: BSG and SLC16A7

151. enzyme_L_LACt2_fwd_pc concentration
   1.39655 cplx_HETEROTETRAMER_SLC16A7_BSG -> enzyme_L_LACt2_fwd  (protein compartment)
   Genes: BSG and SLC16A7

152. enzyme_L_LACt2_rev_pc concentration
   1.39655 cplx_HETEROTETRAMER_SLC16A7_BSG -> enzyme_L_LACt2_rev  (protein compartment)
   Genes: BSG and SLC16A7

153. enzyme_PYRt2_fwd_pc concentration
   1.39655 cplx_HETEROTETRAMER_SLC16A7_BSG -> enzyme_PYRt2_fwd  (protein compartment)
   Genes: BSG and SLC16A7

154. enzyme_PYRt2_rev_pc concentration
   1.39655 cplx_HETEROTETRAMER_SLC16A7_BSG -> enzyme_PYRt2_rev  (protein compartment)
   Genes: BSG and SLC16A7

155. cplx_MONOMER_CACNA1A_pc concentration
   protein_CACNA1A -> cplx_MONOMER_CACNA1A  (protein compartment)
   Genes: CACNA1A

156. cplx_MONOMER_CACNA1A_pc concentration
   cplx_MONOMER_CACNA1A ->  (protein compartment)
   Genes: CACNA1A

157. enzyme_CA2t_fwd_pc concentration
   1.88983 cplx_MONOMER_CACNA1A -> enzyme_CA2t_fwd  (protein compartment)
   Genes: CACNA1A

158. enzyme_CA2t_fwd_pc concentration
   enzyme_CA2t_fwd -> enzyme_CA2t_total  (protein compartment)
   Genes: CACNA1A or GRIA1 or TRPC6 or TRPV2 or PIEZO1 or P2RX1 or P2RX2 or P2RX7 or PANX1 or TMEM109 or VDAC1

159. enzyme_CA2t_total_pc concentration
   enzyme_CA2t_total ->  (protein compartment)
   Genes: CACNA1A or GRIA1 or TRPC6 or TRPV2 or PIEZO1 or P2RX1 or P2RX2 or P2RX7 or PANX1 or TMEM109 or VDAC1

160. cplx_COMPLEX_CYB5R3_B5A_pc concentration
   2 protein_CYB5A + protein_CYB5R3 -> cplx_COMPLEX_CYB5R3_B5A  (protein compartment)
   Genes: CYB5A and CYB5R3

161. cplx_COMPLEX_CYB5R3_B5A_pc concentration
   cplx_COMPLEX_CYB5R3_B5A ->  (protein compartment)
   Genes: CYB5A and CYB5R3

162. enzyme_FCYTOB5OXR_fwd_pc concentration
   0.547293 cplx_COMPLEX_CYB5R3_B5A -> enzyme_FCYTOB5OXR_fwd  (protein compartment)
   Genes: CYB5A and CYB5R3

163. enzyme_FCYTOB5OXR_fwd_pc concentration
   enzyme_FCYTOB5OXR_fwd -> enzyme_FCYTOB5OXR_total  (protein compartment)
   Genes: (CYB5R3 and CYB5B) or (CYB5R3 and CYB5A)

164. enzyme_FCYTOB5OXR_total_pc concentration
   enzyme_FCYTOB5OXR_total <->  (protein compartment)
   Genes: (CYB5R3 and CYB5B) or (CYB5R3 and CYB5A)

165. cplx_COMPLEX_HBA_CYB5A_pc concentration
   2 protein_CYB5A + protein_HBA -> cplx_COMPLEX_HBA_CYB5A  (protein compartment)
   Genes: CYB5A and HBA1;HBA2 [HBA]

166. cplx_COMPLEX_HBA_CYB5A_pc concentration
   cplx_COMPLEX_HBA_CYB5A ->  (protein compartment)
   Genes: CYB5A and HBA1;HBA2 [HBA]

167. enzyme_METHBCYTBR_fwd_pc concentration
   0.417794 cplx_COMPLEX_HBA_CYB5A -> enzyme_METHBCYTBR_fwd  (protein compartment)
   Genes: CYB5A and HBA1;HBA2 [HBA]

168. enzyme_METHBCYTBR_fwd_pc concentration
   enzyme_METHBCYTBR_fwd -> enzyme_METHBCYTBR_total  (protein compartment)
   Genes: (CYB5A and HBA1;HBA2 [HBA]) or (CYB5A and HBB) or (CYB5A and HBD) or (CYB5A and HBE1) or (CYB5A and HBG1) or (CYB5A and HBG2) or (CYB5A and HBM) or (CYB5A and HBZ) or (CYB5A and HBQ1) or (CYB5B and HBA1;HBA2 [HBA]) or (CYB5B and HBB) or (CYB5B and HBD) or (CYB5B and HBE1) or (CYB5B and HBG1) or (CYB5B and HBG2) or (CYB5B and HBM) or (CYB5B and HBZ) or (CYB5B and HBQ1)

169. enzyme_METHBCYTBR_total_pc concentration
   enzyme_METHBCYTBR_total <->  (protein compartment)
   Genes: (CYB5A and HBA1;HBA2 [HBA]) or (CYB5A and HBB) or (CYB5A and HBD) or (CYB5A and HBE1) or (CYB5A and HBG1) or (CYB5A and HBG2) or (CYB5A and HBM) or (CYB5A and HBZ) or (CYB5A and HBQ1) or (CYB5B and HBA1;HBA2 [HBA]) or (CYB5B and HBB) or (CYB5B and HBD) or (CYB5B and HBE1) or (CYB5B and HBG1) or (CYB5B and HBG2) or (CYB5B and HBM) or (CYB5B and HBZ) or (CYB5B and HBQ1)

170. cplx_COMPLEX_HBB_CYB5A_pc concentration
   2 protein_CYB5A + protein_HBB -> cplx_COMPLEX_HBB_CYB5A  (protein compartment)
   Genes: CYB5A and HBB

171. cplx_COMPLEX_HBB_CYB5A_pc concentration
   cplx_COMPLEX_HBB_CYB5A ->  (protein compartment)
   Genes: CYB5A and HBB

172. enzyme_METHBCYTBR_fwd_pc concentration
   0.4239 cplx_COMPLEX_HBB_CYB5A -> enzyme_METHBCYTBR_fwd  (protein compartment)
   Genes: CYB5A and HBB

173. cplx_COMPLEX_HBD_CYB5A_pc concentration
   2 protein_CYB5A + protein_HBD -> cplx_COMPLEX_HBD_CYB5A  (protein compartment)
   Genes: CYB5A and HBD

174. cplx_COMPLEX_HBD_CYB5A_pc concentration
   cplx_COMPLEX_HBD_CYB5A ->  (protein compartment)
   Genes: CYB5A and HBD

175. enzyme_METHBCYTBR_fwd_pc concentration
   0.424387 cplx_COMPLEX_HBD_CYB5A -> enzyme_METHBCYTBR_fwd  (protein compartment)
   Genes: CYB5A and HBD

176. cplx_COMPLEX_HBE1_CYB5A_pc concentration
   2 protein_CYB5A + protein_HBE1 -> cplx_COMPLEX_HBE1_CYB5A  (protein compartment)
   Genes: CYB5A and HBE1

177. cplx_COMPLEX_HBE1_CYB5A_pc concentration
   cplx_COMPLEX_HBE1_CYB5A ->  (protein compartment)
   Genes: CYB5A and HBE1

178. enzyme_METHBCYTBR_fwd_pc concentration
   0.425611 cplx_COMPLEX_HBE1_CYB5A -> enzyme_METHBCYTBR_fwd  (protein compartment)
   Genes: CYB5A and HBE1

179. cplx_COMPLEX_HBG1_CYB5A_pc concentration
   2 protein_CYB5A + protein_HBG1 -> cplx_COMPLEX_HBG1_CYB5A  (protein compartment)
   Genes: CYB5A and HBG1

180. cplx_COMPLEX_HBG1_CYB5A_pc concentration
   cplx_COMPLEX_HBG1_CYB5A ->  (protein compartment)
   Genes: CYB5A and HBG1

181. enzyme_METHBCYTBR_fwd_pc concentration
   0.424973 cplx_COMPLEX_HBG1_CYB5A -> enzyme_METHBCYTBR_fwd  (protein compartment)
   Genes: CYB5A and HBG1

182. cplx_COMPLEX_HBG2_CYB5A_pc concentration
   2 protein_CYB5A + protein_HBG2 -> cplx_COMPLEX_HBG2_CYB5A  (protein compartment)
   Genes: CYB5A and HBG2

183. cplx_COMPLEX_HBG2_CYB5A_pc concentration
   cplx_COMPLEX_HBG2_CYB5A ->  (protein compartment)
   Genes: CYB5A and HBG2

184. enzyme_METHBCYTBR_fwd_pc concentration
   0.424956 cplx_COMPLEX_HBG2_CYB5A -> enzyme_METHBCYTBR_fwd  (protein compartment)
   Genes: CYB5A and HBG2

185. cplx_COMPLEX_HBM_CYB5A_pc concentration
   2 protein_CYB5A + protein_HBM -> cplx_COMPLEX_HBM_CYB5A  (protein compartment)
   Genes: CYB5A and HBM

186. cplx_COMPLEX_HBM_CYB5A_pc concentration
   cplx_COMPLEX_HBM_CYB5A ->  (protein compartment)
   Genes: CYB5A and HBM

187. enzyme_METHBCYTBR_fwd_pc concentration
   0.42074 cplx_COMPLEX_HBM_CYB5A -> enzyme_METHBCYTBR_fwd  (protein compartment)
   Genes: CYB5A and HBM

188. cplx_COMPLEX_HBQ1_CYB5A_pc concentration
   2 protein_CYB5A + protein_HBQ1 -> cplx_COMPLEX_HBQ1_CYB5A  (protein compartment)
   Genes: CYB5A and HBQ1

189. cplx_COMPLEX_HBQ1_CYB5A_pc concentration
   cplx_COMPLEX_HBQ1_CYB5A ->  (protein compartment)
   Genes: CYB5A and HBQ1

190. enzyme_METHBCYTBR_fwd_pc concentration
   0.419852 cplx_COMPLEX_HBQ1_CYB5A -> enzyme_METHBCYTBR_fwd  (protein compartment)
   Genes: CYB5A and HBQ1

191. cplx_COMPLEX_HBZ_CYB5A_pc concentration
   2 protein_CYB5A + protein_HBZ -> cplx_COMPLEX_HBZ_CYB5A  (protein compartment)
   Genes: CYB5A and HBZ

192. cplx_COMPLEX_HBZ_CYB5A_pc concentration
   cplx_COMPLEX_HBZ_CYB5A ->  (protein compartment)
   Genes: CYB5A and HBZ

193. enzyme_METHBCYTBR_fwd_pc concentration
   0.42093 cplx_COMPLEX_HBZ_CYB5A -> enzyme_METHBCYTBR_fwd  (protein compartment)
   Genes: CYB5A and HBZ

194. cplx_COMPLEX_CYB5R3_B5B_pc concentration
   2 protein_CYB5B + protein_CYB5R3 -> cplx_COMPLEX_CYB5R3_B5B  (protein compartment)
   Genes: CYB5B and CYB5R3

195. cplx_COMPLEX_CYB5R3_B5B_pc concentration
   cplx_COMPLEX_CYB5R3_B5B ->  (protein compartment)
   Genes: CYB5B and CYB5R3

196. enzyme_FCYTOB5OXR_fwd_pc concentration
   0.627671 cplx_COMPLEX_CYB5R3_B5B -> enzyme_FCYTOB5OXR_fwd  (protein compartment)
   Genes: CYB5B and CYB5R3

197. cplx_COMPLEX_HBA_CYB5B_pc concentration
   2 protein_CYB5B + protein_HBA -> cplx_COMPLEX_HBA_CYB5B  (protein compartment)
   Genes: CYB5B and HBA1;HBA2 [HBA]

198. cplx_COMPLEX_HBA_CYB5B_pc concentration
   cplx_COMPLEX_HBA_CYB5B ->  (protein compartment)
   Genes: CYB5B and HBA1;HBA2 [HBA]

199. enzyme_METHBCYTBR_fwd_pc concentration
   0.504929 cplx_COMPLEX_HBA_CYB5B -> enzyme_METHBCYTBR_fwd  (protein compartment)
   Genes: CYB5B and HBA1;HBA2 [HBA]

200. cplx_COMPLEX_HBB_CYB5B_pc concentration
   2 protein_CYB5B + protein_HBB -> cplx_COMPLEX_HBB_CYB5B  (protein compartment)
   Genes: CYB5B and HBB

201. cplx_COMPLEX_HBB_CYB5B_pc concentration
   cplx_COMPLEX_HBB_CYB5B ->  (protein compartment)
   Genes: CYB5B and HBB

202. enzyme_METHBCYTBR_fwd_pc concentration
   0.510664 cplx_COMPLEX_HBB_CYB5B -> enzyme_METHBCYTBR_fwd  (protein compartment)
   Genes: CYB5B and HBB

203. cplx_COMPLEX_HBD_CYB5B_pc concentration
   2 protein_CYB5B + protein_HBD -> cplx_COMPLEX_HBD_CYB5B  (protein compartment)
   Genes: CYB5B and HBD

204. cplx_COMPLEX_HBD_CYB5B_pc concentration
   cplx_COMPLEX_HBD_CYB5B ->  (protein compartment)
   Genes: CYB5B and HBD

205. enzyme_METHBCYTBR_fwd_pc concentration
   0.511122 cplx_COMPLEX_HBD_CYB5B -> enzyme_METHBCYTBR_fwd  (protein compartment)
   Genes: CYB5B and HBD

206. cplx_COMPLEX_HBE1_CYB5B_pc concentration
   2 protein_CYB5B + protein_HBE1 -> cplx_COMPLEX_HBE1_CYB5B  (protein compartment)
   Genes: CYB5B and HBE1

207. cplx_COMPLEX_HBE1_CYB5B_pc concentration
   cplx_COMPLEX_HBE1_CYB5B ->  (protein compartment)
   Genes: CYB5B and HBE1

208. enzyme_METHBCYTBR_fwd_pc concentration
   0.512272 cplx_COMPLEX_HBE1_CYB5B -> enzyme_METHBCYTBR_fwd  (protein compartment)
   Genes: CYB5B and HBE1

209. cplx_COMPLEX_HBG1_CYB5B_pc concentration
   2 protein_CYB5B + protein_HBG1 -> cplx_COMPLEX_HBG1_CYB5B  (protein compartment)
   Genes: CYB5B and HBG1

210. cplx_COMPLEX_HBG1_CYB5B_pc concentration
   cplx_COMPLEX_HBG1_CYB5B ->  (protein compartment)
   Genes: CYB5B and HBG1

211. enzyme_METHBCYTBR_fwd_pc concentration
   0.511672 cplx_COMPLEX_HBG1_CYB5B -> enzyme_METHBCYTBR_fwd  (protein compartment)
   Genes: CYB5B and HBG1

212. cplx_COMPLEX_HBG2_CYB5B_pc concentration
   2 protein_CYB5B + protein_HBG2 -> cplx_COMPLEX_HBG2_CYB5B  (protein compartment)
   Genes: CYB5B and HBG2

213. cplx_COMPLEX_HBG2_CYB5B_pc concentration
   cplx_COMPLEX_HBG2_CYB5B ->  (protein compartment)
   Genes: CYB5B and HBG2

214. enzyme_METHBCYTBR_fwd_pc concentration
   0.511657 cplx_COMPLEX_HBG2_CYB5B -> enzyme_METHBCYTBR_fwd  (protein compartment)
   Genes: CYB5B and HBG2

215. cplx_COMPLEX_HBM_CYB5B_pc concentration
   2 protein_CYB5B + protein_HBM -> cplx_COMPLEX_HBM_CYB5B  (protein compartment)
   Genes: CYB5B and HBM

216. cplx_COMPLEX_HBM_CYB5B_pc concentration
   cplx_COMPLEX_HBM_CYB5B ->  (protein compartment)
   Genes: CYB5B and HBM

217. enzyme_METHBCYTBR_fwd_pc concentration
   0.507695 cplx_COMPLEX_HBM_CYB5B -> enzyme_METHBCYTBR_fwd  (protein compartment)
   Genes: CYB5B and HBM

218. cplx_COMPLEX_HBQ1_CYB5B_pc concentration
   2 protein_CYB5B + protein_HBQ1 -> cplx_COMPLEX_HBQ1_CYB5B  (protein compartment)
   Genes: CYB5B and HBQ1

219. cplx_COMPLEX_HBQ1_CYB5B_pc concentration
   cplx_COMPLEX_HBQ1_CYB5B ->  (protein compartment)
   Genes: CYB5B and HBQ1

220. enzyme_METHBCYTBR_fwd_pc concentration
   0.506861 cplx_COMPLEX_HBQ1_CYB5B -> enzyme_METHBCYTBR_fwd  (protein compartment)
   Genes: CYB5B and HBQ1

221. cplx_COMPLEX_HBZ_CYB5B_pc concentration
   2 protein_CYB5B + protein_HBZ -> cplx_COMPLEX_HBZ_CYB5B  (protein compartment)
   Genes: CYB5B and HBZ

222. cplx_COMPLEX_HBZ_CYB5B_pc concentration
   cplx_COMPLEX_HBZ_CYB5B ->  (protein compartment)
   Genes: CYB5B and HBZ

223. enzyme_METHBCYTBR_fwd_pc concentration
   0.507873 cplx_COMPLEX_HBZ_CYB5B -> enzyme_METHBCYTBR_fwd  (protein compartment)
   Genes: CYB5B and HBZ

224. cplx_HETEROTETRAMER_SLC16A1_EMB_pc concentration
   2 protein_EMB + 2 protein_SLC16A1 -> cplx_HETEROTETRAMER_SLC16A1_EMB  (protein compartment)
   Genes: EMB and SLC16A1

225. cplx_HETEROTETRAMER_SLC16A1_EMB_pc concentration
   cplx_HETEROTETRAMER_SLC16A1_EMB ->  (protein compartment)
   Genes: EMB and SLC16A1

226. enzyme_L_LACt2_fwd_pc concentration
   1.35675 cplx_HETEROTETRAMER_SLC16A1_EMB -> enzyme_L_LACt2_fwd  (protein compartment)
   Genes: EMB and SLC16A1

227. enzyme_L_LACt2_rev_pc concentration
   1.35675 cplx_HETEROTETRAMER_SLC16A1_EMB -> enzyme_L_LACt2_rev  (protein compartment)
   Genes: EMB and SLC16A1

228. enzyme_PYRt2_fwd_pc concentration
   1.35675 cplx_HETEROTETRAMER_SLC16A1_EMB -> enzyme_PYRt2_fwd  (protein compartment)
   Genes: EMB and SLC16A1

229. enzyme_PYRt2_rev_pc concentration
   1.35675 cplx_HETEROTETRAMER_SLC16A1_EMB -> enzyme_PYRt2_rev  (protein compartment)
   Genes: EMB and SLC16A1

230. cplx_HETEROTETRAMER_SLC16A7_EMB_pc concentration
   2 protein_EMB + 2 protein_SLC16A7 -> cplx_HETEROTETRAMER_SLC16A7_EMB  (protein compartment)
   Genes: EMB and SLC16A7

231. cplx_HETEROTETRAMER_SLC16A7_EMB_pc concentration
   cplx_HETEROTETRAMER_SLC16A7_EMB ->  (protein compartment)
   Genes: EMB and SLC16A7

232. enzyme_L_LACt2_fwd_pc concentration
   1.33723 cplx_HETEROTETRAMER_SLC16A7_EMB -> enzyme_L_LACt2_fwd  (protein compartment)
   Genes: EMB and SLC16A7

233. enzyme_L_LACt2_rev_pc concentration
   1.33723 cplx_HETEROTETRAMER_SLC16A7_EMB -> enzyme_L_LACt2_rev  (protein compartment)
   Genes: EMB and SLC16A7

234. enzyme_PYRt2_fwd_pc concentration
   1.33723 cplx_HETEROTETRAMER_SLC16A7_EMB -> enzyme_PYRt2_fwd  (protein compartment)
   Genes: EMB and SLC16A7

235. enzyme_PYRt2_rev_pc concentration
   1.33723 cplx_HETEROTETRAMER_SLC16A7_EMB -> enzyme_PYRt2_rev  (protein compartment)
   Genes: EMB and SLC16A7

236. cplx_HOMODIMER_ENO1_pc concentration
   2 protein_ENO1 -> cplx_HOMODIMER_ENO1  (protein compartment)
   Genes: ENO1

237. cplx_HOMODIMER_ENO1_pc concentration
   cplx_HOMODIMER_ENO1 ->  (protein compartment)
   Genes: ENO1

238. enzyme_ENO_fwd_pc concentration
   0.829972 cplx_HOMODIMER_ENO1 -> enzyme_ENO_fwd  (protein compartment)
   Genes: ENO1

239. enzyme_ENO_fwd_pc concentration
   enzyme_ENO_fwd -> enzyme_ENO_total  (protein compartment)
   Genes: ENO1 or ENO2 or ENO3 or (ENO1 and ENO2) or (ENO1 and ENO3) or (ENO2 and ENO3)

240. enzyme_ENO_total_pc concentration
   enzyme_ENO_total ->  (protein compartment)
   Genes: ENO1 or ENO2 or ENO3 or (ENO1 and ENO2) or (ENO1 and ENO3) or (ENO2 and ENO3)

241. enzyme_ENO_rev_pc concentration
   0.829972 cplx_HOMODIMER_ENO1 -> enzyme_ENO_rev  (protein compartment)
   Genes: ENO1